Cardiolipin Biosynthesis CL(a-13:0/15:0/23:0/a-25:0) (SMP0232116)

Organism: Homo sapiens
Category: Metabolite Pathway / Metabolic

Description:
Cardiolipin (CL) is an important component of the inner mitochondrial membrane where it constitutes about 20% of the total lipid composition. It is essential for the optimal function of numerous enzymes that are involved in mitochondrial energy metabolism (Wikipedia). Cardiolipin biosynthesis occurs mainly in the mitochondria, but there also exists an alternative synthesis route for CDP-diacylglycerol that takes place in the endoplasmic reticulum. This second route may supplement this pathway. All membrane-localized enzymes are coloured dark green in the image. First, dihydroxyacetone phosphate (or glycerone phosphate) from glycolysis is used by the cytosolic enzyme glycerol-3-phosphate dehydrogenase [NAD(+)] to synthesize sn-glycerol 3-phosphate. Second, the mitochondrial outer membrane enzyme glycerol-3-phosphate acyltransferase esterifies an acyl-group to the sn-1 position of sn-glycerol 3-phosphate to form 1-acyl-sn-glycerol 3-phosphate (lysophosphatidic acid or LPA). Third, the enzyme 1-acyl-sn-glycerol-3-phosphate acyltransferase converts LPA into phosphatidic acid (PA or 1,2-diacyl-sn-glycerol 3-phosphate) by esterifying an acyl-group to the sn-2 position of the glycerol backbone. PA is then transferred to the inner mitochondrial membrane to continue cardiolipin synthesis. Fourth, magnesium-dependent phosphatidate cytidylyltransferase catalyzes the conversion of PA into CDP-diacylglycerol. Fifth, CDP-diacylglycerol--glycerol-3-phosphate 3-phosphatidyltransferase synthesizes phosphatidylglycerophosphate (PGP). Sixth, phosphatidylglycerophosphatase and protein-tyrosine phosphatase dephosphorylates PGP to form phosphatidylglycerol (PG). Last, cardiolipin synthase catalyzes the synthesis of cardiolipin by transferring a phosphatidyl group from a second CDP-diacylglycerol to PG. It requires a divalent metal cation cofactor.

Proteins:
Glycerol-3-phosphate dehydrogenase [NAD(+)], cytoplasmic (GPD1, P21695); 1-Acyl-sn-glycerol-3-phosphate acyltransferase epsilon (AGPAT5, Q9NUQ2); Phosphatidate cytidylyltransferase 2 (CDS2, O95674); CDP-diacylglycerol--glycerol-3-phosphate 3-phosphatidyltransferase, mitochondrial (PGS1, Q32NB8); Phosphatidylglycerophosphatase and protein-tyrosine phosphatase 1 (PTPMT1, Q8WUK0); Cardiolipin synthase (CRLS1, Q9UJA2); Glycerol-3-phosphate acyltransferase

Genes in the diagram:
GPAM

Metabolites:
Anteisotridecanoyl-CoA; Coenzyme A; Cytidine monophosphate; Cytidine triphosphate; Dihydroxyacetone phosphate; Glycerol 3-phosphate; Hydrogen Ion; LysoPA(a-13:0/0:0); NAD; NADH; Pentadecanoyl-CoA; PG(16:0/16:0); Phosphate; Pyrophosphate; Water

Reactions among these elements:
1. Dihydroxyacetone phosphate + NADH => Glycerol 3-phosphate + NAD; enzyme: Glycerol-3-phosphate dehydrogenase [NAD(+)], cytoplasmic (GPD1)
2. Anteisotridecanoyl-CoA + Glycerol 3-phosphate => Coenzyme A + LysoPA(a-13:0/0:0); enzyme: Glycerol-3-phosphate acyltransferase (GPAM)

References:
PMID 16678169, PMID 21173190, PMID 22409430, PMID 16460752, PMID 24549054, PMID 7772607, PMID 14702039, PMID 17974005